Cyanoamino acid metabolism - Tetragenococcus halophilus YJ1
KEGG pathway tey00460
Organism: Tetragenococcus halophilus YJ1 (Prokaryotes > Bacteria > Bacilli > Tetragenococcus)
Genes are placed on KEGG's reference pathway by orthology. The organism may not use every step.
Class: Metabolism > Metabolism of other amino acids

## Reactions
L-Asparagine => L-Aspartate. L-Asparagine + H2O <=> L-Aspartate + Ammonia (R00485, EC 3.5.1.1). Catalysed by L-asparaginase: GLW17_03650.
3-Cyano-L-alanine => gamma-Glutamyl-beta-cyanoalanine. 3-Cyano-L-alanine + L-Glutamate <=> gamma-Glutamyl-beta-cyanoalanine + H2O (R03970, EC 2.3.2.2). Catalysed by gamma-glutamyltranspeptidase / glutathione hydrolase: ggt (GLW17_04445).
3-Aminopropiononitrile => gamma-Glutamyl-beta-aminopropiononitrile. 3-Aminopropiononitrile + L-Glutamate <=> gamma-Glutamyl-beta-aminopropiononitrile + H2O (R03971, EC 2.3.2.2). Catalysed by gamma-glutamyltranspeptidase / glutathione hydrolase: ggt.
Glycine <=> L-Serine. 5,10-Methylenetetrahydrofolate + Glycine + H2O <=> Tetrahydrofolate + L-Serine (R00945, EC 2.1.2.1). Catalysed by glycine hydroxymethyltransferase: GLW17_06065.
